KBase model GCF_000023785.1: Pantothenate and CoA biosynthesis
Organism: Hirschia baltica ATCC 49814
11 reactions and 8 genes.
The model file names no subsystems; reactions are grouped by the subsystem or pathway that their identifiers have in BiGG, VMH, KEGG or MetaCyc, so a group may be only a fragment of its pathway.

1. CoA:apo-[acyl-carrier-protein] pantetheinephosphotransferase (rxn06023_c0), EC 2.7.8.-, 2.7.8.7
   CoA + apo-ACP <-> Adenosine 3-5-bisphosphate + ACP  (cytosol)
   Genes: HBAL_RS07870

2. ATP:pantothenate 4'-phosphotransferase (rxn12510_c0), EC 2.7.1.33
   ATP + PAN <-> ADP + H+ + 4-phosphopantothenate  (cytosol)
   Genes: HBAL_RS08645

3. (R)-4'-Phosphopantothenate:L-cysteine ligase (rxn09177_c0), EC 6.3.2.5
   CTP + L-Cysteine + 4-phosphopantothenate -> PPi + CMP + 2 H+ + (R)-4'-Phosphopantothenoyl-L-cysteine  (cytosol)
   Genes: HBAL_RS15310

4. N-[(R)-4'-Phosphopantothenoyl]-L-cysteine carboxy-lyase (rxn02341_c0), EC 4.1.1.36
   H+ + (R)-4'-Phosphopantothenoyl-L-cysteine -> CO2 + Phosphopantetheine  (cytosol)
   Genes: HBAL_RS15310

5. ATP:pantetheine-4'-phosphate adenylyltransferase (rxn02175_c0), EC 2.7.7.3
   ATP + Phosphopantetheine <-> PPi + Dephospho-CoA  (cytosol)
   Genes: HBAL_RS07100

6. ATP:dephospho-CoA 3'-phosphotransferase (rxn00100_c0), EC 2.7.1.24
   ATP + Dephospho-CoA -> ADP + CoA + H+  (cytosol)
   Genes: HBAL_RS15815

7. (R)-4'-Phosphopantothenate:L-cysteine ligase (rxn12512_c0), EC 6.3.2.5, 6.3.2.51
   ATP + L-Cysteine + 4-phosphopantothenate -> PPi + AMP + 2 H+ + (R)-4'-Phosphopantothenoyl-L-cysteine  (cytosol)
   Genes: HBAL_RS15310

8. (R)-Pantoate:NADP+ 2-oxidoreductase (rxn01790_c0), EC 1.1.1.169
   NADP + Pantoate <-> NADPH + H+ + 2-Dehydropantoate  (cytosol)
   Genes: HBAL_RS02350

9. 5,10-Methylenetetrahydrofolate:3-methyl-2-oxobutanoate hydroxymethyltransferase (rxn00912_c0), EC 2.1.2.11
   H2O + 3-Methyl-2-oxobutanoate + 5-10-Methylenetetrahydrofolate <-> Tetrahydrofolate + 2-Dehydropantoate  (cytosol)
   Genes: HBAL_RS09810

10. 2,3-Dihydroxy-3-methylbutanoate:NADP+ oxidoreductase (isomerizing) (rxn02186_c0), EC 1.1.1.86
   NADPH + H+ + ALCTT <-> NADP + 2,3-Dihydroxy-isovalerate  (cytosol)
   Genes: HBAL_RS02350

11. 2,3-Dihydroxy-3-methylbutanoate hydro-lyase (rxn00898_c0), EC 4.2.1.9
   2,3-Dihydroxy-isovalerate -> H2O + 3-Methyl-2-oxobutanoate  (cytosol)
   Genes: HBAL_RS05890

Genes: HBAL_RS15310, HBAL_RS05890, HBAL_RS15815, HBAL_RS07100, HBAL_RS07870, HBAL_RS08645, HBAL_RS02350, HBAL_RS09810